Staphylococcus aureus infection - Staphylococcus aureus subsp. aureus 11819-97 (CA-MRSA)
KEGG pathway suz05150
Organism: Staphylococcus aureus subsp. aureus 11819-97 (CA-MRSA) (Prokaryotes > Bacteria > Bacilli > Staphylococcus)
Derived from the reference map by orthology, which does not show that the pathway is active here.
Class: Human Diseases > Infectious disease: bacterial

## Genes
  clfB (MS7_2635): clumping factor [K14192]
  isdA (MS7_1086): iron-regulated surface determinant protein [K14193]
  sdrC (MS7_0551): serine-aspartate repeat-containing protein [K14194]
